Starch and sucrose metabolism - Methylomonas sp. UP202
KEGG pathway meup00500
Organism: Methylomonas sp. UP202 (Prokaryotes > Bacteria > other Gammaproteobacteria > Methylomonas)
Projected from a reference pathway through KEGG orthologs, so not all of it need apply to this organism.
Only part of this genome's gene assignments is listed here.
Class: Metabolism > Carbohydrate metabolism

[Glycogen biosynthesis, glucose-1P => glycogen/starch (module M00854, complete in this genome)]
1) D-Glucose 1-phosphate => UDP-glucose. UTP + D-Glucose 1-phosphate <=> Diphosphate + UDP-glucose (R00289, EC 2.7.7.9). Catalysed by UTP--glucose-1-phosphate uridylyltransferase: galU (QC632_09145).
2) UDP-glucose => Amylose. Reaction R00292.
3) From the substrate of step 1: D-Glucose 1-phosphate => ADP-glucose. ATP + D-Glucose 1-phosphate <=> Diphosphate + ADP-glucose (R00948, EC 2.7.7.27). Catalysed by glucose-1-phosphate adenylyltransferase: glgC (QC632_20205).
4) ADP-glucose => Amylose. ADP-glucose + Amylose <=> ADP + Amylose (R02421, EC 2.4.1.21). Catalysed by starch synthase: glgA (QC632_20215).
5) Amylose <=> Starch (R02110, EC 2.4.1.18). Catalysed by 1,4-alpha-glucan branching enzyme: glgB (QC632_20210); 1,4-alpha-glucan branching enzyme: QC632_04295.

[Glycogen degradation, glycogen => glucose-6P (module M00855, partly present)]
1) Starch => D-Glucose 1-phosphate. Starch + Orthophosphate <=> Amylose + D-Glucose 1-phosphate (R02111, EC 2.4.1.1). Catalysed by glycogen phosphorylase: QC632_07305; 4-alpha-glucanotransferase: malQ (QC632_20195).
2) D-Glucose 1-phosphate <=> D-Glucose 6-phosphate (R08639, EC 5.4.2.2). Catalysed by phosphoglucomutase: QC632_00740; phosphomannomutase / phosphoglucomutase: QC632_05840.

[Further reactions]
  Starch => Maltodextrin. Starch + n H2O <=> (n+1) Maltodextrin (R11261, EC 3.2.1.68). Catalysed by isoamylase: glgX (QC632_04305), glgX (QC632_15615).
  D-Glucose 1-phosphate => CDP-glucose. CTP + D-Glucose 1-phosphate <=> Diphosphate + CDP-glucose (R00956, EC 2.7.7.33). Catalysed by glucose-1-phosphate cytidylyltransferase: rfbF (QC632_03950).
  D-Glucose => D-Glucose 6-phosphate. ATP + D-Glucose <=> ADP + D-Glucose 6-phosphate (R00299, EC 2.7.1.2). Catalysed by glucokinase: glk (QC632_21405).
  D-Glucose 6-phosphate <=> D-Fructose 6-phosphate (R00771, EC 5.3.1.9). Catalysed by glucose-6-phosphate isomerase: pgi (QC632_01555).
  Cellobiose => D-Glucose. Cellobiose + H2O <=> 2 D-Glucose (R00306, EC 3.2.1.21). Catalysed by beta-glucosidase: QC632_15420.
  Cellodextrin => Cellobiose + D-Glucose. Cellodextrin + (n-2) H2O <=> (n-2) D-Glucose + Cellobiose (R02887, EC 3.2.1.21). Catalysed by beta-glucosidase: QC632_15420.
  Maltose 6'-phosphate => Maltose. Maltose 6'-phosphate + H2O <=> Maltose + Orthophosphate (R10486, EC 3.1.3.90). Catalysed by maltose 6'-phosphate phosphatase: QC632_04290, QC632_22050.
  Maltose => D-Glucose + Amylose. Amylose + n D-Glucose <=> n Maltose (R05196, EC 2.4.1.25). Catalysed by 4-alpha-glucanotransferase: malQ.
  UDP-glucose => Sucrose 6'-phosphate. UDP-glucose + D-Fructose 6-phosphate <=> UDP + Sucrose 6'-phosphate (R00766, EC 2.4.1.14). Catalysed by sucrose-phosphate synthase: QC632_11070.
  D-Fructose => D-Fructose 6-phosphate. ATP + D-Fructose <=> ADP + D-Fructose 6-phosphate (R00760, EC 2.7.1.4). Catalysed by fructokinase: QC632_05475.
  Sucrose => D-Fructose + Amylose. Sucrose + Amylose <=> D-Fructose + Amylose (R01823, EC 2.4.1.4). Catalysed by amylosucrase: QC632_11090.
  beta-D-Glucoside => D-Glucose. beta-D-Glucoside + H2O <=> D-Glucose + ROH (R03527, EC 3.2.1.21). Catalysed by beta-glucosidase: QC632_15420.

[Modules complete in this genome]
  Glycogen biosynthesis, glucose-1P => glycogen/starch (M00854)
